Pathway: Biosynthesis of cofactors - Mucilaginibacter sabulilitoris
KEGG pathway msab01240
Organism: Mucilaginibacter sabulilitoris (Prokaryotes > Bacteria > Bacteroidota > Mucilaginibacter)
Genes are placed on KEGG's reference pathway by orthology. The organism may not use every step.
Class: Pathway map

Heme biosynthesis, plants and bacteria, glutamate => heme (module M00121, complete in this genome)
1) L-Glutamate => L-Glutamyl-tRNA(Glu). tRNA(Glu) + L-Glutamate + ATP <=> L-Glutamyl-tRNA(Glu) + Diphosphate + AMP (R05578, EC 6.1.1.17). Catalysed by glutamyl-tRNA synthetase: gltX (SNE25_02600).
2) L-Glutamyl-tRNA(Glu) => (S)-4-Amino-5-oxopentanoate. L-Glutamyl-tRNA(Glu) + NADPH + H+ <=> (S)-4-Amino-5-oxopentanoate + tRNA(Glu) + NADP+ (R04109, EC 1.2.1.70). Catalysed by glutamyl-tRNA reductase: hemA (SNE25_07640).
3) (S)-4-Amino-5-oxopentanoate => 5-Aminolevulinate. 5-Aminolevulinate <=> (S)-4-Amino-5-oxopentanoate (R02272, EC 5.4.3.8). Catalysed by glutamate-1-semialdehyde 2,1-aminomutase: hemL (SNE25_07660), SNE25_14485.
4) 5-Aminolevulinate => Porphobilinogen. 2 5-Aminolevulinate <=> Porphobilinogen + 2 H2O (R00036, EC 4.2.1.24). Catalysed by porphobilinogen synthase: hemB (SNE25_07655).
5) Porphobilinogen => Hydroxymethylbilane. 4 Porphobilinogen + H2O <=> Hydroxymethylbilane + 4 Ammonia (R00084, EC 2.5.1.61). Catalysed by hydroxymethylbilane synthase: hemC (SNE25_07650).
6) Hydroxymethylbilane => Uroporphyrinogen III. Hydroxymethylbilane <=> Uroporphyrinogen III + H2O (R03165, EC 4.2.1.75). Catalysed by uroporphyrinogen-III synthase: SNE25_06350.
7) Uroporphyrinogen III => Coproporphyrinogen III. Uroporphyrinogen III <=> Coproporphyrinogen III + 4 CO2 (R03197, EC 4.1.1.37). Catalysed by uroporphyrinogen decarboxylase: hemE (SNE25_07680).
8) Coproporphyrinogen III => Protoporphyrinogen IX. Coproporphyrinogen III + Oxygen <=> Protoporphyrinogen IX + 2 CO2 + 2 H2O (R03220, EC 1.3.3.3). Catalysed by coproporphyrinogen III oxidase: hemF (SNE25_18430).
9) Protoporphyrinogen IX => Protoporphyrin. Protoporphyrinogen IX + 3 Acceptor <=> Protoporphyrin + 3 Reduced acceptor (R12605, EC 1.3.99.-). Catalysed by protoporphyrinogen IX oxidase: hemJ (SNE25_07685).
10) Protoporphyrin => Heme. Protoporphyrin + Fe2+ <=> Heme + 2 H+ (R00310, EC 4.98.1.1). Catalysed by protoporphyrin/coproporphyrin ferrochelatase: hemH (SNE25_31715).

Tetrahydrofolate biosynthesis, GTP => THF (module M00126, complete in this genome)
1) GTP => Formamidopyrimidine nucleoside triphosphate. GTP + H2O <=> Formamidopyrimidine nucleoside triphosphate (R00428, EC 3.5.4.16). Catalysed by GTP cyclohydrolase IA: folE (SNE25_03845).
2) Formamidopyrimidine nucleoside triphosphate => 2,5-Diaminopyrimidine nucleoside triphosphate. Formamidopyrimidine nucleoside triphosphate + H2O <=> 2,5-Diaminopyrimidine nucleoside triphosphate + Formate (R05046, EC 3.5.4.16). Catalysed by GTP cyclohydrolase IA: folE.
3) 2,5-Diaminopyrimidine nucleoside triphosphate <=> 2,5-Diamino-6-(5'-triphosphoryl-3',4'-trihydroxy-2'-oxopentyl)-amino-4-oxopyrimidine (R05048, EC 3.5.4.16). Catalysed by GTP cyclohydrolase IA: folE.
4) 2,5-Diamino-6-(5'-triphosphoryl-3',4'-trihydroxy-2'-oxopentyl)-amino-4-oxopyrimidine => 7,8-Dihydroneopterin 3'-triphosphate. 7,8-Dihydroneopterin 3'-triphosphate + H2O <=> 2,5-Diamino-6-(5'-triphosphoryl-3',4'-trihydroxy-2'-oxopentyl)-amino-4-oxopyrimidine (R04639, EC 3.5.4.16). Catalysed by GTP cyclohydrolase IA: folE.
5) 7,8-Dihydroneopterin 3'-triphosphate => Dihydroneopterin phosphate. Reaction R04638. No gene is listed for this step.
6) Dihydroneopterin phosphate => 7,8-Dihydroneopterin. Reaction R04621. No gene is listed for this step.
- Alternative to steps 5-6: 7,8-Dihydroneopterin 3'-triphosphate => 7,8-Dihydroneopterin. 7,8-Dihydroneopterin 3'-triphosphate + 3 H2O <=> 7,8-Dihydroneopterin + 3 Orthophosphate (R04620, EC 3.1.3.1). Catalysed by alkaline phosphatase: SNE25_21525.
7) 7,8-Dihydroneopterin => 6-(Hydroxymethyl)-7,8-dihydropterin. 7,8-Dihydroneopterin <=> Glycolaldehyde + 6-(Hydroxymethyl)-7,8-dihydropterin (R03504, EC 4.1.2.25). Catalysed by 7,8-dihydroneopterin aldolase/epimerase/oxygenase: folB (SNE25_17670).
8) 6-(Hydroxymethyl)-7,8-dihydropterin => 6-Hydroxymethyl-7,8-dihydropterin diphosphate. ATP + 6-(Hydroxymethyl)-7,8-dihydropterin <=> AMP + 6-Hydroxymethyl-7,8-dihydropterin diphosphate (R03503, EC 2.7.6.3). Catalysed by 2-amino-4-hydroxy-6-hydroxymethyldihydropteridine diphosphokinase: folK (SNE25_24705).
9) From the product of step 7: 6-(Hydroxymethyl)-7,8-dihydropterin => Dihydropteroate. 6-(Hydroxymethyl)-7,8-dihydropterin + 4-Aminobenzoate <=> Dihydropteroate + H2O (R03066, EC 2.5.1.15). Catalysed by dihydropteroate synthase: folP (SNE25_31555).
10) From the product of step 8: 6-Hydroxymethyl-7,8-dihydropterin diphosphate => Dihydropteroate. 6-Hydroxymethyl-7,8-dihydropterin diphosphate + 4-Aminobenzoate <=> Diphosphate + Dihydropteroate (R03067, EC 2.5.1.15). Catalysed by dihydropteroate synthase: folP.
11) Dihydropteroate => Dihydrofolate. ATP + Dihydropteroate + L-Glutamate <=> ADP + Orthophosphate + Dihydrofolate (R02237, EC 6.3.2.12, 6.3.2.17). Catalysed by dihydrofolate synthase / folylpolyglutamate synthase: SNE25_10685.
12) Dihydrofolate <=> Tetrahydrofolate. Tetrahydrofolate + NAD+ <=> Dihydrofolate + NADH + H+ (R00936, EC 1.5.1.3). Catalysed by dihydrofolate reductase: SNE25_24830. Alternatively: Tetrahydrofolate + NADP+ <=> Dihydrofolate + NADPH + H+ (R00939, EC 1.5.1.3). Catalysed by dihydrofolate reductase: SNE25_24830.

Menaquinone biosynthesis, futalosine pathway (module M00930, complete in this genome)
1) Chorismate => 3-[(1-Carboxyvinyl)oxy]benzoate. Chorismate <=> 3-[(1-Carboxyvinyl)oxy]benzoate + H2O (R10666, EC 4.2.1.151). Catalysed by chorismate dehydratase: SNE25_18470.
2) 3-[(1-Carboxyvinyl)oxy]benzoate => 6-Amino-6-deoxyfutalosine. S-Adenosyl-L-methionine + 3-[(1-Carboxyvinyl)oxy]benzoate + H2O <=> 6-Amino-6-deoxyfutalosine + L-Methionine + HCO3- (R10667, EC 2.5.1.120). Catalysed by aminodeoxyfutalosine synthase: mqnE (SNE25_18480).
3) 6-Amino-6-deoxyfutalosine => Futalosine. 6-Amino-6-deoxyfutalosine + H2O <=> Futalosine + Ammonia (R10695, EC 3.5.4.40). Catalysed by aminodeoxyfutalosine deaminase: SNE25_29810.
4) Futalosine => Dehypoxanthine futalosine. Futalosine + H2O <=> Dehypoxanthine futalosine + Hypoxanthine (R08587, EC 3.2.2.26). Catalysed by futalosine hydrolase: mqnB (SNE25_03835).
5) Dehypoxanthine futalosine => Cyclic dehypoxanthine futalosine. Dehypoxanthine futalosine + S-Adenosyl-L-methionine <=> Cyclic dehypoxanthine futalosine + 5'-Deoxyadenosine + L-Methionine (R08588, EC 1.21.98.1). Catalysed by cyclic dehypoxanthinyl futalosine synthase: mqnC (SNE25_22890).
6) Cyclic dehypoxanthine futalosine => 1,4-Dihydroxy-6-naphthoate. Cyclic dehypoxanthine futalosine <=> 1,4-Dihydroxy-6-naphthoate + Glycerone (R08589, EC 4.1.99.29). Catalysed by 5,8-dihydroxy-2-naphthoate synthase: SNE25_03830.

Pyrimidine ribonucleotide biosynthesis, UMP => UDP/UTP,CDP/CTP (module M00052, complete in this genome)
1) UMP <=> UDP. ATP + UMP <=> ADP + UDP (R00158, EC 2.7.4.22). Catalysed by uridylate kinase: pyrH (SNE25_00130).
2) UDP <=> UTP. ATP + UDP <=> ADP + UTP (R00156, EC 2.7.4.6). Catalysed by nucleoside-diphosphate kinase: SNE25_05620.
3) UTP => CTP. ATP + UTP + Ammonia <=> ADP + Orthophosphate + CTP (R00571, EC 6.3.4.2). Catalysed by CTP synthase: SNE25_14300. Alternatively: ATP + UTP + L-Glutamine + H2O <=> ADP + Orthophosphate + CTP + L-Glutamate (R00573, EC 6.3.4.2). Catalysed by CTP synthase: SNE25_14300.
4) CTP <=> CDP. ATP + CDP <=> ADP + CTP (R00570, EC 2.7.4.6). Catalysed by nucleoside-diphosphate kinase: SNE25_05620.

NAD biosynthesis, aspartate => quinolinate => NAD (module M00115, complete in this genome)
1) L-Aspartate => Iminoaspartate. L-Aspartate + Oxygen <=> Iminoaspartate + Hydrogen peroxide (R00481, EC 1.4.3.16). Catalysed by L-aspartate oxidase: nadB (SNE25_02020).
2) Iminoaspartate => Quinolinate. Quinolinate + 2 H2O + Orthophosphate <=> Iminoaspartate + Glycerone phosphate (R04292, EC 2.5.1.72). Catalysed by quinolinate synthase: nadA (SNE25_02015).
3) Quinolinate => Nicotinate D-ribonucleotide. Nicotinate D-ribonucleotide + Diphosphate + CO2 <=> Quinolinate + 5-Phospho-alpha-D-ribose 1-diphosphate (R03348, EC 2.4.2.19). Catalysed by nicotinate-nucleotide pyrophosphorylase (carboxylating): nadC (SNE25_10490).
4) Nicotinate D-ribonucleotide => Deamino-NAD+. ATP + Nicotinate D-ribonucleotide <=> Diphosphate + Deamino-NAD+ (R03005, EC 2.7.7.18). Catalysed by nicotinate-nucleotide adenylyltransferase: nadD (SNE25_03475).
5) Deamino-NAD+ => NAD+. ATP + Deamino-NAD+ + L-Glutamine + H2O <=> AMP + Diphosphate + NAD+ + L-Glutamate (R00257, EC 6.3.5.1). Catalysed by NAD+ synthase (glutamine-hydrolysing): SNE25_29080.

Coenzyme A biosynthesis, pantothenate => CoA (module M00120, complete in this genome)
1) Pantothenate => D-4'-Phosphopantothenate. ATP + Pantothenate <=> ADP + D-4'-Phosphopantothenate (R03018, EC 2.7.1.33). Catalysed by type III pantothenate kinase: SNE25_29885.
2) D-4'-Phosphopantothenate => (R)-4'-Phosphopantothenoyl-L-cysteine. CTP + D-4'-Phosphopantothenate + L-Cysteine <=> CMP + Diphosphate + (R)-4'-Phosphopantothenoyl-L-cysteine (R04231, EC 6.3.2.5). Catalysed by phosphopantothenoylcysteine decarboxylase / phosphopantothenate---cysteine ligase: coaBC (SNE25_29520).
3) (R)-4'-Phosphopantothenoyl-L-cysteine => Pantetheine 4'-phosphate. (R)-4'-Phosphopantothenoyl-L-cysteine <=> Pantetheine 4'-phosphate + CO2 (R03269, EC 4.1.1.36). Catalysed by phosphopantothenoylcysteine decarboxylase / phosphopantothenate---cysteine ligase: coaBC.
4) Pantetheine 4'-phosphate => Dephospho-CoA. ATP + Pantetheine 4'-phosphate <=> Diphosphate + Dephospho-CoA (R03035, EC 2.7.7.3). Catalysed by pantetheine-phosphate adenylyltransferase: coaD (SNE25_23000).
5) Dephospho-CoA => CoA. ATP + Dephospho-CoA <=> ADP + CoA (R00130, EC 2.7.1.24). Catalysed by dephospho-CoA kinase: coaE (SNE25_25460).

Biotin biosynthesis, pimeloyl-ACP/CoA => biotin (module M00123, complete in this genome)
1) Pimeloyl-[acyl-carrier protein] => 8-Amino-7-oxononanoate. Pimeloyl-[acyl-carrier protein] + L-Alanine <=> 8-Amino-7-oxononanoate + Acyl-carrier protein + CO2 (R10124, EC 2.3.1.47). Catalysed by 8-amino-7-oxononanoate synthase: SNE25_15190.
2) New starting compound: Pimeloyl-CoA => 8-Amino-7-oxononanoate. Pimeloyl-CoA + L-Alanine <=> 8-Amino-7-oxononanoate + CoA + CO2 (R03210, EC 2.3.1.47). Catalysed by 8-amino-7-oxononanoate synthase: SNE25_15190.
3) 8-Amino-7-oxononanoate => 7,8-Diaminononanoate. S-Adenosyl-L-methionine + 8-Amino-7-oxononanoate <=> S-Adenosyl-4-methylthio-2-oxobutanoate + 7,8-Diaminononanoate (R03231, EC 2.6.1.62). Catalysed by adenosylmethionine---8-amino-7-oxononanoate aminotransferase: bioA (SNE25_25090).
4) 7,8-Diaminononanoate => Dethiobiotin. ATP + 7,8-Diaminononanoate + CO2 <=> ADP + Orthophosphate + Dethiobiotin (R03182, EC 6.3.3.3). Catalysed by dethiobiotin synthetase: bioD (SNE25_15185).
5) Dethiobiotin => Biotin. Dethiobiotin + Sulfur donor + 2 S-Adenosyl-L-methionine + 2 e- + 2 H+ <=> Biotin + 2 L-Methionine + 2 5'-Deoxyadenosine (R01078, EC 2.8.1.6). Catalysed by biotin synthase: bioB (SNE25_21710).

Adenine ribonucleotide biosynthesis, IMP => ADP,ATP (module M00049, complete in this genome)
1) IMP => N6-(1,2-Dicarboxyethyl)-AMP. GTP + IMP + L-Aspartate <=> GDP + Orthophosphate + N6-(1,2-Dicarboxyethyl)-AMP (R01135, EC 6.3.4.4). Catalysed by adenylosuccinate synthase: SNE25_27635.
2) N6-(1,2-Dicarboxyethyl)-AMP => AMP. N6-(1,2-Dicarboxyethyl)-AMP <=> Fumarate + AMP (R01083, EC 4.3.2.2). Catalysed by adenylosuccinate lyase: purB (SNE25_21655).
3) AMP => ADP. ATP + AMP <=> 2 ADP (R00127, EC 2.7.4.3). Catalysed by adenylate kinase: SNE25_07805.
4) ADP => ATP. ATP + NDP <=> ADP + Nucleoside triphosphate (R00331, EC 2.7.4.6). Catalysed by nucleoside-diphosphate kinase: SNE25_05620.

Lipoic acid biosynthesis, plants and bacteria, octanoyl-ACP => dihydrolipoyl-E2/H (module M00881, complete in this genome)
1) Octanoyl-[acp] => [Lipoyl-carrier protein E2]-N6-octanoyl-L-lysine. Octanoyl-[acp] + Lipoyl-carrier protein E2 <=> [Lipoyl-carrier protein E2]-N6-octanoyl-L-lysine + Acyl-carrier protein (R12427, EC 2.3.1.181). Catalysed by lipoyl(octanoyl) transferase: lipB (SNE25_29630).
2) [Lipoyl-carrier protein E2]-N6-octanoyl-L-lysine => Enzyme N6-(dihydrolipoyl)lysine. [Lipoyl-carrier protein E2]-N6-octanoyl-L-lysine + [Fe-S] cluster scaffold protein carrying a [4Fe-4S]2+ cluster + 2 S-Adenosyl-L-methionine + 2 Reduced [2Fe-2S] ferredoxin + 8 H+ <=> Enzyme N6-(dihydrolipoyl)lysine + [Fe-S] cluster scaffold protein + 2 Hydrogen sulfide + 4 Fe2+ + 2 L-Methionine + 2 5'-Deoxyadenosine + 2 Oxidized [2Fe-2S] ferredoxin (R12423, EC 2.8.1.8). Catalysed by lipoyl synthase: lipA (SNE25_05585).
3) From the substrate of step 1: Octanoyl-[acp] => [Glycine cleavage system H]-N6-octanoyl-L-lysine. Octanoyl-[acp] + Glycine cleavage system H <=> [Glycine cleavage system H]-N6-octanoyl-L-lysine + Acyl-carrier protein (R12428, EC 2.3.1.181). Catalysed by lipoyl(octanoyl) transferase: lipB.
4) [Glycine cleavage system H]-N6-octanoyl-L-lysine => Dihydrolipoylprotein. [Glycine cleavage system H]-N6-octanoyl-L-lysine + [Fe-S] cluster scaffold protein carrying a [4Fe-4S]2+ cluster + 2 S-Adenosyl-L-methionine + 2 Reduced [2Fe-2S] ferredoxin + 8 H+ <=> Dihydrolipoylprotein + [Fe-S] cluster scaffold protein + 2 Hydrogen sulfide + 4 Fe2+ + 2 L-Methionine + 2 5'-Deoxyadenosine + 2 Oxidized [2Fe-2S] ferredoxin (R12424, EC 2.8.1.8). Catalysed by lipoyl synthase: lipA.

Riboflavin biosynthesis, plants and bacteria, GTP => riboflavin/FMN/FAD (module M00125, partly present)
1) GTP => 2,5-Diamino-6-(5-phospho-D-ribosylamino)pyrimidin-4(3H)-one. GTP + 4 H2O <=> Formate + 2,5-Diamino-6-(5-phospho-D-ribosylamino)pyrimidin-4(3H)-one + 2 Orthophosphate (R00425, EC 3.5.4.25). Catalysed by 3,4-dihydroxy 2-butanone 4-phosphate synthase / GTP cyclohydrolase II: SNE25_30130.
2) 2,5-Diamino-6-(5-phospho-D-ribosylamino)pyrimidin-4(3H)-one => 5-Amino-6-(5'-phosphoribosylamino)uracil. 2,5-Diamino-6-(5-phospho-D-ribosylamino)pyrimidin-4(3H)-one + H2O <=> 5-Amino-6-(5'-phosphoribosylamino)uracil + Ammonia (R03459, EC 3.5.4.26). Catalysed by diaminohydroxyphosphoribosylaminopyrimidine deaminase / 5-amino-6-(5-phosphoribosylamino)uracil reductase: ribD (SNE25_21730).
3) 5-Amino-6-(5'-phosphoribosylamino)uracil => 5-Amino-6-(5'-phospho-D-ribitylamino)uracil. 5-Amino-6-(5'-phospho-D-ribitylamino)uracil + NADP+ <=> 5-Amino-6-(5'-phosphoribosylamino)uracil + NADPH + H+ (R03458, EC 1.1.1.193). Catalysed by diaminohydroxyphosphoribosylaminopyrimidine deaminase / 5-amino-6-(5-phosphoribosylamino)uracil reductase: ribD.
4) 5-Amino-6-(5'-phospho-D-ribitylamino)uracil => 5-Amino-6-(1-D-ribitylamino)uracil. Reaction R07280. No gene is listed for this step.
5) New starting compound: D-Ribulose 5-phosphate => L-3,4-Dihydroxybutan-2-one 4-phosphate. D-Ribulose 5-phosphate <=> L-3,4-Dihydroxybutan-2-one 4-phosphate + Formate (R07281, EC 4.1.99.12). Catalysed by 3,4-dihydroxy 2-butanone 4-phosphate synthase / GTP cyclohydrolase II: SNE25_30130.
6) 5-Amino-6-(1-D-ribitylamino)uracil + L-3,4-Dihydroxybutan-2-one 4-phosphate => 6,7-Dimethyl-8-(D-ribityl)lumazine. 5-Amino-6-(1-D-ribitylamino)uracil + L-3,4-Dihydroxybutan-2-one 4-phosphate <=> 6,7-Dimethyl-8-(D-ribityl)lumazine + 2 H2O + Orthophosphate (R04457, EC 2.5.1.78). Catalysed by 6,7-dimethyl-8-ribityllumazine synthase: ribH (SNE25_05595).
7) 6,7-Dimethyl-8-(D-ribityl)lumazine => Riboflavin. 2 6,7-Dimethyl-8-(D-ribityl)lumazine <=> Riboflavin + 5-Amino-6-(1-D-ribitylamino)uracil (R00066, EC 2.5.1.9). Catalysed by riboflavin synthase: SNE25_14640.
8) Riboflavin => FMN. ATP + Riboflavin <=> ADP + FMN (R00549, EC 2.7.1.26). Catalysed by riboflavin kinase / FMN adenylyltransferase: SNE25_31040.
9) FMN => FAD. ATP + FMN <=> Diphosphate + FAD (R00161, EC 2.7.7.2). Catalysed by riboflavin kinase / FMN adenylyltransferase: SNE25_31040.

Thiamine biosynthesis, prokaryotes, AIR (+ DXP/tyrosine) => TMP/TPP (module M00127, partly present)
1) Sulfur-carrier protein => Adenylyl-[sulfur-carrier protein]. Reaction R07459. No gene is listed for this step.
2) Adenylyl-[sulfur-carrier protein] => Thiocarboxy-[sulfur-carrier protein]. Reaction R07461. No gene is listed for this step.
3) New starting compound: L-Tyrosine => Iminoglycine. L-Tyrosine + S-Adenosyl-L-methionine + Reduced acceptor <=> Iminoglycine + 4-Cresol + 5'-Deoxyadenosine + L-Methionine + Acceptor (R10246, EC 4.1.99.19). Catalysed by 2-iminoacetate synthase: thiH (SNE25_22480).
4) 1-Deoxy-D-xylulose 5-phosphate + Iminoglycine + Thiocarboxy-[sulfur-carrier protein] => 2-[(2R,5Z)-2-Carboxy-4-methylthiazol-5(2H)-ylidene]ethyl phosphate. 1-Deoxy-D-xylulose 5-phosphate + Iminoglycine + Thiocarboxy-[sulfur-carrier protein] <=> 2-[(2R,5Z)-2-Carboxy-4-methylthiazol-5(2H)-ylidene]ethyl phosphate + Sulfur-carrier protein + 2 H2O (R10247, EC 2.8.1.10). Catalysed by thiazole synthase: SNE25_22485.
5) 2-[(2R,5Z)-2-Carboxy-4-methylthiazol-5(2H)-ylidene]ethyl phosphate => 2-(2-Carboxy-4-methylthiazol-5-yl)ethyl phosphate. Reaction R09977. No gene is listed for this step.
6) New starting compound: Aminoimidazole ribotide => 4-Amino-2-methyl-5-(phosphooxymethyl)pyrimidine. Aminoimidazole ribotide + S-Adenosyl-L-methionine <=> 4-Amino-2-methyl-5-(phosphooxymethyl)pyrimidine + 5'-Deoxyadenosine + L-Methionine + Formate + CO (R03472, EC 4.1.99.17). Catalysed by phosphomethylpyrimidine synthase: thiC (SNE25_22500).
7) 4-Amino-2-methyl-5-(phosphooxymethyl)pyrimidine => 4-Amino-5-hydroxymethyl-2-methylpyrimidine diphosphate. ATP + 4-Amino-2-methyl-5-(phosphooxymethyl)pyrimidine <=> ADP + 4-Amino-5-hydroxymethyl-2-methylpyrimidine diphosphate (R04509, EC 2.7.4.7). Catalysed by hydroxymethylpyrimidine/phosphomethylpyrimidine kinase: thiD (SNE25_22470).
8) 4-Amino-5-hydroxymethyl-2-methylpyrimidine diphosphate + 2-(2-Carboxy-4-methylthiazol-5-yl)ethyl phosphate => Thiamin monophosphate. 4-Amino-5-hydroxymethyl-2-methylpyrimidine diphosphate + 2-(2-Carboxy-4-methylthiazol-5-yl)ethyl phosphate <=> Thiamin monophosphate + Diphosphate + CO2 (R10712, EC 2.5.1.3). Catalysed by thiamine-phosphate pyrophosphorylase: SNE25_03130, SNE25_22490, SNE25_22495.
9) Thiamin monophosphate => Thiamin diphosphate. ATP + Thiamin monophosphate <=> ADP + Thiamin diphosphate (R00617, EC 2.7.4.16). Catalysed by thiamine-monophosphate kinase: thiL (SNE25_02010).

De novo pyrimidine biosynthesis, glutamine (+ PRPP) => UMP (module M00051, partly present)
1) L-Glutamine => Carbamoyl phosphate. 2 ATP + L-Glutamine + HCO3- + H2O <=> 2 ADP + Orthophosphate + L-Glutamate + Carbamoyl phosphate (R00575, EC 6.3.5.5). Catalysed by carbamoyl-phosphate synthase large subunit: carB (SNE25_05450), SNE25_09690; carbamoyl-phosphate synthase small subunit: carA (SNE25_06645).
2) Carbamoyl phosphate => N-Carbamoyl-L-aspartate. Carbamoyl phosphate + L-Aspartate <=> Orthophosphate + N-Carbamoyl-L-aspartate (R01397, EC 2.1.3.2). Catalysed by aspartate carbamoyltransferase catalytic subunit: SNE25_27275.
3) N-Carbamoyl-L-aspartate => (S)-Dihydroorotate. (S)-Dihydroorotate + H2O <=> N-Carbamoyl-L-aspartate (R01993, EC 3.5.2.3). Catalysed by dihydroorotase: SNE25_13610, SNE25_15065.
4) (S)-Dihydroorotate => Orotate. (S)-Dihydroorotate + Quinone <=> Orotate + Hydroquinone (R01868, EC 1.3.5.2). Catalysed by dihydroorotate dehydrogenase: SNE25_07385.
5) Orotate + 5-Phospho-alpha-D-ribose 1-diphosphate => Orotidine 5'-phosphate. Orotidine 5'-phosphate + Diphosphate <=> Orotate + 5-Phospho-alpha-D-ribose 1-diphosphate (R01870, EC 2.4.2.10). Catalysed by orotate phosphoribosyltransferase: pyrE (SNE25_23010).
6) Orotidine 5'-phosphate => UMP. Orotidine 5'-phosphate <=> UMP + CO2 (R00965, EC 4.1.1.23). Catalysed by orotidine-5'-phosphate decarboxylase: pyrF (SNE25_24680).

Pimeloyl-ACP biosynthesis, BioC-BioH pathway, malonyl-ACP => pimeloyl-ACP (module M00572, partly present)
1) Malonyl-[acyl-carrier protein] => Malonyl-[acp] methyl ester. Reaction R09543. No gene is listed for this step.
2) Malonyl-[acp] methyl ester => 3-Ketoglutaryl-[acp] methyl ester. Malonyl-[acp] methyl ester + Malonyl-[acyl-carrier protein] <=> 3-Ketoglutaryl-[acp] methyl ester + CO2 + Acyl-carrier protein (R10115, EC 2.3.1.179). Catalysed by 3-oxoacyl-[acyl-carrier-protein] synthase II: fabF (SNE25_03500), fabF (SNE25_31295).
3) 3-Ketoglutaryl-[acp] methyl ester => 3-Hydroxyglutaryl-[acp] methyl ester. 3-Ketoglutaryl-[acp] methyl ester + NADPH + H+ <=> 3-Hydroxyglutaryl-[acp] methyl ester + NADP+ (R10116, EC 1.1.1.100). Catalysed by 3-oxoacyl-[acyl-carrier protein] reductase: SNE25_00450, SNE25_02890, SNE25_09430, SNE25_26810, SNE25_26815, fabG (SNE25_28495).
4) 3-Hydroxyglutaryl-[acp] methyl ester => Enoylglutaryl-[acp] methyl ester. Reaction R10117. No gene is listed for this step.
5) Enoylglutaryl-[acp] methyl ester => Glutaryl-[acp] methyl ester. Enoylglutaryl-[acp] methyl ester + NADPH + H+ <=> Glutaryl-[acp] methyl ester + NADP+ (R10118, EC 1.3.1.10). Catalysed by enoyl-[acyl-carrier protein] reductase I: SNE25_29545.
6) Glutaryl-[acp] methyl ester => 3-Ketopimeloyl-[acp] methyl ester. Glutaryl-[acp] methyl ester + Malonyl-[acyl-carrier protein] <=> 3-Ketopimeloyl-[acp] methyl ester + CO2 + Acyl-carrier protein (R10119, EC 2.3.1.179). Catalysed by 3-oxoacyl-[acyl-carrier-protein] synthase II: fabF.
7) 3-Ketopimeloyl-[acp] methyl ester => 3-Hydroxypimeloyl-[acp] methyl ester. 3-Ketopimeloyl-[acp] methyl ester + NADPH + H+ <=> 3-Hydroxypimeloyl-[acp] methyl ester + NADP+ (R10120, EC 1.1.1.100). Catalysed by 3-oxoacyl-[acyl-carrier protein] reductase: SNE25_00450, SNE25_02890, SNE25_09430, SNE25_26810, SNE25_26815, fabG.
8) 3-Hydroxypimeloyl-[acp] methyl ester => Enoylpimeloyl-[acp] methyl ester. Reaction R10121. No gene is listed for this step.
9) Enoylpimeloyl-[acp] methyl ester => Pimeloyl-[acyl-carrier protein] methyl ester. Enoylpimeloyl-[acp] methyl ester + NADPH + H+ <=> Pimeloyl-[acyl-carrier protein] methyl ester + NADP+ (R10122, EC 1.3.1.10). Catalysed by enoyl-[acyl-carrier protein] reductase I: SNE25_29545.
10) Pimeloyl-[acyl-carrier protein] methyl ester => Pimeloyl-[acyl-carrier protein]. Reaction R09725. No gene is listed for this step.

Ubiquinone biosynthesis, prokaryotes, chorismate (+ polyprenyl-PP) => ubiquinol (module M00117, partly present)
1) Chorismate <=> 4-Hydroxybenzoate. Reaction R01302. No gene is listed for this step.
2) 4-Hydroxybenzoate + all-trans-Polyprenyl diphosphate => 4-Hydroxy-3-polyprenylbenzoate. all-trans-Polyprenyl diphosphate + 4-Hydroxybenzoate <=> 4-Hydroxy-3-polyprenylbenzoate + Diphosphate (R05000, EC 2.5.1.39). Catalysed by 4-hydroxybenzoate polyprenyltransferase: SNE25_10265.
3) 4-Hydroxy-3-polyprenylbenzoate => 2-Polyprenylphenol. 2-Polyprenylphenol + CO2 <=> 4-Hydroxy-3-polyprenylbenzoate (R04985, EC 4.1.1.98). Catalysed by 4-hydroxy-3-polyprenylbenzoate decarboxylase: SNE25_08045; flavin prenyltransferase: SNE25_21685.
4) 2-Polyprenylphenol => 2-Polyprenyl-6-hydroxyphenol. Reaction R08768. No gene is listed for this step.
5) 2-Polyprenyl-6-hydroxyphenol => 2-Polyprenyl-6-methoxyphenol. 2-Polyprenyl-6-hydroxyphenol + S-Adenosyl-L-methionine <=> 2-Polyprenyl-6-methoxyphenol + S-Adenosyl-L-homocysteine (R08769, EC 2.1.1.222). Catalysed by 2-polyprenyl-6-hydroxyphenyl methylase / 3-demethylubiquinone-9 3-methyltransferase: ubiG (SNE25_12075).
6) 2-Polyprenyl-6-methoxyphenol => 2-Methoxy-6-all-trans-polyprenyl-1,4-benzoquinol. Reaction R12658. No gene is listed for this step.
7) 2-Methoxy-6-all-trans-polyprenyl-1,4-benzoquinol => 5-Methoxy-2-methyl-3-(all-trans-polyprenyl)benzene-1,4-diol. S-Adenosyl-L-methionine + 2-Methoxy-6-all-trans-polyprenyl-1,4-benzoquinol <=> S-Adenosyl-L-homocysteine + 5-Methoxy-2-methyl-3-(all-trans-polyprenyl)benzene-1,4-diol (R09737, EC 2.1.1.201). Catalysed by demethylmenaquinone methyltransferase / 2-methoxy-6-polyprenyl-1,4-benzoquinol methylase: ubiE (SNE25_10290).
8) 5-Methoxy-2-methyl-3-(all-trans-polyprenyl)benzene-1,4-diol => 3-Demethylubiquinol. Reaction R12067. No gene is listed for this step.
9) 3-Demethylubiquinol => Ubiquinol. S-Adenosyl-L-methionine + 3-Demethylubiquinol <=> S-Adenosyl-L-homocysteine + Ubiquinol (R12657, EC 2.1.1.64). Catalysed by 2-polyprenyl-6-hydroxyphenyl methylase / 3-demethylubiquinone-9 3-methyltransferase: ubiG.

NAD biosynthesis, tryptophan => quinolinate => NAD (module M00912, partly present)
1) L-Tryptophan => L-Formylkynurenine. L-Tryptophan + Oxygen <=> L-Formylkynurenine (R00678, EC 1.13.11.11). Catalysed by tryptophan 2,3-dioxygenase: SNE25_30455.
2) L-Formylkynurenine => L-Kynurenine. Reaction R01959. No gene is listed for this step.
3) L-Kynurenine => 3-Hydroxy-L-kynurenine. Reaction R01960. No gene is listed for this step.
4) 3-Hydroxy-L-kynurenine => 3-Hydroxyanthranilate. 3-Hydroxy-L-kynurenine + H2O <=> 3-Hydroxyanthranilate + L-Alanine (R02668, EC 3.7.1.3). Catalysed by kynureninase: kynU (SNE25_18365).
5) 3-Hydroxyanthranilate => 2-Amino-3-carboxymuconate semialdehyde. Reaction R02665. No gene is listed for this step.
6) 2-Amino-3-carboxymuconate semialdehyde => Quinolinate. Quinolinate + H2O <=> 2-Amino-3-carboxymuconate semialdehyde (R04293). Non-enzymatic.
7) Quinolinate => Nicotinate D-ribonucleotide. Reaction R03348 (nadC), as in step 3 of module M00115.
8) Nicotinate D-ribonucleotide => Deamino-NAD+. Reaction R03005 (nadD), as in step 4 of module M00115.
9) Deamino-NAD+ => NAD+. Reaction R00257 (SNE25_29080), as in step 5 of module M00115.

Pantothenate biosynthesis, valine/L-aspartate => pantothenate (module M00119, partly present)
1) L-Valine <=> 3-Methyl-2-oxobutanoic acid. L-Valine + 2-Oxoglutarate <=> 3-Methyl-2-oxobutanoic acid + L-Glutamate (R01214, EC 2.6.1.42). Catalysed by branched-chain amino acid aminotransferase: SNE25_27585, SNE25_29580.
2) 3-Methyl-2-oxobutanoic acid => 2-Dehydropantoate. 5,10-Methylenetetrahydrofolate + 3-Methyl-2-oxobutanoic acid + H2O <=> Tetrahydrofolate + 2-Dehydropantoate (R01226, EC 2.1.2.11). Catalysed by 3-methyl-2-oxobutanoate hydroxymethyltransferase: panB (SNE25_06640).
3) 2-Dehydropantoate => (R)-Pantoate. Reaction R02472. No gene is listed for this step.
4) New starting compound: L-Aspartate => beta-Alanine. L-Aspartate <=> beta-Alanine + CO2 (R00489, EC 4.1.1.11). Catalysed by aspartate 1-decarboxylase: panD (SNE25_05460).
5) (R)-Pantoate + beta-Alanine => Pantothenate. ATP + (R)-Pantoate + beta-Alanine <=> AMP + Diphosphate + Pantothenate (R02473, EC 6.3.2.1). Catalysed by pantoate--beta-alanine ligase: panC (SNE25_05465).

Molybdenum cofactor biosynthesis, GTP => molybdenum cofactor (module M00880, partly present)
1) GTP => (8S)-3',8-Cyclo-7,8-dihydroguanosine 5'-triphosphate. GTP + S-Adenosyl-L-methionine + Reduced acceptor <=> (8S)-3',8-Cyclo-7,8-dihydroguanosine 5'-triphosphate + 5'-Deoxyadenosine + L-Methionine + Acceptor (R09394, EC 4.1.99.22). Catalysed by GTP 3',8-cyclase: moaA (SNE25_24960).
2) (8S)-3',8-Cyclo-7,8-dihydroguanosine 5'-triphosphate => Precursor Z. (8S)-3',8-Cyclo-7,8-dihydroguanosine 5'-triphosphate + H2O <=> Precursor Z + Diphosphate (R11372, EC 4.6.1.17). Catalysed by cyclic pyranopterin monophosphate synthase: moaC (SNE25_24950).
3) Precursor Z => Molybdopterin. Precursor Z + 2 Thiocarboxy-[sulfur-carrier protein] <=> Molybdopterin + 2 Sulfur-carrier protein (R09395, EC 2.8.1.12). Catalysed by molybdopterin synthase catalytic subunit: SNE25_24935.
4) Molybdopterin => Adenylated molybdopterin. Reaction R09726. No gene is listed for this step.
5) Adenylated molybdopterin => Molybdoenzyme molybdenum cofactor. Adenylated molybdopterin + Molybdate <=> Molybdoenzyme molybdenum cofactor + AMP + H2O (R09735, EC 2.10.1.1). Catalysed by molybdopterin molybdotransferase: SNE25_24955.

C1-unit interconversion, prokaryotes (module M00140, partly present)
1) Tetrahydrofolate => 5,10-Methylenetetrahydrofolate. 5,10-Methylenetetrahydrofolate + Glycine + H2O <=> Tetrahydrofolate + L-Serine (R00945, EC 2.1.2.1). Catalysed by glycine hydroxymethyltransferase: glyA (SNE25_29830).
2) 5,10-Methylenetetrahydrofolate <=> 5,10-Methenyltetrahydrofolate. 5,10-Methylenetetrahydrofolate + NADP+ <=> 5,10-Methenyltetrahydrofolate + NADPH (R01220, EC 1.5.1.5). Catalysed by methylenetetrahydrofolate dehydrogenase (NADP+) / methenyltetrahydrofolate cyclohydrolase: SNE25_17600.
3) 5,10-Methenyltetrahydrofolate <=> 10-Formyltetrahydrofolate. 5,10-Methenyltetrahydrofolate + H2O <=> 10-Formyltetrahydrofolate + H+ (R01655, EC 3.5.4.9). Catalysed by methylenetetrahydrofolate dehydrogenase (NADP+) / methenyltetrahydrofolate cyclohydrolase: SNE25_17600.
4) 10-Formyltetrahydrofolate => Tetrahydrofolate. Reaction R00943. No gene is listed for this step.

Further reactions
- Uroporphyrinogen III => Precorrin 2. 2 S-Adenosyl-L-methionine + Uroporphyrinogen III <=> 2 S-Adenosyl-L-homocysteine + Precorrin 2 (R03194, EC 2.1.1.107). Catalysed by uroporphyrin-III C-methyltransferase: cobA (SNE25_28345).
- Demethylmenaquinol => Menaquinol. Demethylmenaquinol + S-Adenosyl-L-methionine <=> Menaquinol + S-Adenosyl-L-homocysteine (R09736, EC 2.1.1.163). Catalysed by demethylmenaquinone methyltransferase / 2-methoxy-6-polyprenyl-1,4-benzoquinol methylase: ubiE.
- Cob(II)yrinate a,c diamide => Adenosyl cobyrinate a,c diamide. 2 ATP + 2 Cob(II)yrinate a,c diamide + [Reduced NADPH---hemoprotein reductase] <=> 2 Triphosphate + 2 Adenosyl cobyrinate a,c diamide + [Oxidized NADPH---hemoprotein reductase] (R12184, EC 2.5.1.17). Catalysed by cob(I)alamin adenosyltransferase: SNE25_14360.
- Coproporphyrin III => Fe-coproporphyrin III. Fe-coproporphyrin III + 2 H+ <=> Coproporphyrin III + Fe2+ (R11329, EC 4.99.1.9). Catalysed by protoporphyrin/coproporphyrin ferrochelatase: hemH.
- D-Fructose 6-phosphate => D-Mannose 6-phosphate. D-Mannose 6-phosphate <=> D-Fructose 6-phosphate (R00772, EC 5.3.1.8). Catalysed by mannose-6-phosphate isomerase: SNE25_27720.
- UDP-glucose => UDP-glucuronate. UDP-glucose + H2O + 2 NAD+ <=> UDP-glucuronate + 2 NADH + 2 H+ (R00286, EC 1.1.1.22). Catalysed by UDPglucose 6-dehydrogenase: SNE25_08845.
- D-Glucuronate => L-Gulonate. L-Gulonate + NADP+ <=> D-Glucuronate + NADPH + H+ (R01481, EC 1.1.1.2). Catalysed by alcohol dehydrogenase (NADP+): SNE25_02955.
- L-Gulonate => L-Gulono-1,4-lactone. L-Gulono-1,4-lactone + H2O <=> L-Gulonate (R02933, EC 3.1.1.17). Catalysed by gluconolactonase: SNE25_12675, SNE25_14865.
- 2-Oxo-3-hydroxy-4-phosphobutanoate <=> O-Phospho-4-hydroxy-L-threonine. O-Phospho-4-hydroxy-L-threonine + 2-Oxoglutarate <=> 2-Oxo-3-hydroxy-4-phosphobutanoate + L-Glutamate (R05085, EC 2.6.1.52). Catalysed by phosphoserine aminotransferase: serC (SNE25_16675).
- 3-Amino-2-oxopropyl phosphate => Pyridoxine phosphate. 3-Amino-2-oxopropyl phosphate + 1-Deoxy-D-xylulose 5-phosphate <=> Pyridoxine phosphate + Orthophosphate + 2 H2O (R05838, EC 2.6.99.2). Catalysed by pyridoxine 5-phosphate synthase: SNE25_00040.
- Pyridoxine phosphate => Pyridoxal phosphate. Pyridoxine phosphate + Oxygen <=> Hydrogen peroxide + Pyridoxal phosphate (R00278, EC 1.4.3.5). Catalysed by pyridoxamine 5'-phosphate oxidase: pdxH (SNE25_13900).
- Thiamin monophosphate => Thiamine. Thiamin monophosphate + H2O <=> Thiamine + Orthophosphate (R02135, EC 3.1.3.1). Catalysed by alkaline phosphatase: SNE25_21525.
- Phosphoenolpyruvate => (2R)-O-Phospho-3-sulfolactate. (2R)-O-Phospho-3-sulfolactate <=> Sulfite + Phosphoenolpyruvate (R07476, EC 4.4.1.19). Catalysed by phosphosulfolactate synthase: SNE25_00395.
- (2R)-O-Phospho-3-sulfolactate => (2R)-3-Sulfolactate. (2R)-O-Phospho-3-sulfolactate + H2O <=> (2R)-3-Sulfolactate + Orthophosphate (R05789, EC 3.1.3.71). Catalysed by 2-phosphosulfolactate phosphatase: SNE25_01485.
- 8-Amino-7-(carboxyamino)nonanoate => Dethiobiotin. 8-Amino-7-(carboxyamino)nonanoate + ATP <=> Dethiobiotin + ADP + Orthophosphate (R12934, EC 6.3.3.3). Catalysed by dethiobiotin synthetase: bioD.
- Chorismate => 4-Amino-4-deoxychorismate. Chorismate + L-Glutamine <=> 4-Amino-4-deoxychorismate + L-Glutamate (R01716, EC 2.6.1.85). Catalysed by para-aminobenzoate synthetase component I: SNE25_10510.
- Heme => Heme O. Heme + H2O + trans,trans-Farnesyl diphosphate <=> Heme O + Diphosphate (R07411, EC 2.5.1.141). Catalysed by heme o synthase: cyoE (SNE25_06210).
- Heme O => Heme A. Heme O + H2O + 2 Acceptor <=> Heme A + 2 Reduced acceptor (R07412, EC 1.17.99.9). Catalysed by heme a synthase: SNE25_06205.
- GTP => 7,8-Dihydroneopterin 3'-triphosphate. GTP + H2O <=> 7,8-Dihydroneopterin 3'-triphosphate + Formate (R00424, EC 3.5.4.16). Catalysed by GTP cyclohydrolase IA: folE.
- 7,8-Dihydroneopterin 3'-triphosphate => 6-Pyruvoyltetrahydropterin. 7,8-Dihydroneopterin 3'-triphosphate <=> 6-Pyruvoyltetrahydropterin + Triphosphate (R04286, EC 4.2.3.12). Catalysed by 6-pyruvoyltetrahydropterin/6-carboxytetrahydropterin synthase: SNE25_03840.
- 4-Methyl-5-(2-phosphooxyethyl)thiazole + 4-Amino-5-hydroxymethyl-2-methylpyrimidine diphosphate => Thiamin monophosphate. 4-Amino-5-hydroxymethyl-2-methylpyrimidine diphosphate + 4-Methyl-5-(2-phosphooxyethyl)thiazole <=> Diphosphate + Thiamin monophosphate (R03223, EC 2.5.1.3). Catalysed by thiamine-phosphate pyrophosphorylase: SNE25_03130, SNE25_22490, SNE25_22495.
- NAD+ => NADP+. ATP + NAD+ <=> ADP + NADP+ (R00104, EC 2.7.1.23). Catalysed by NAD+ kinase: SNE25_10320.
- Dihydrofolate <=> Folate. Dihydrofolate + NAD+ <=> Folate + NADH + H+ (R02235, EC 1.5.1.3). Catalysed by dihydrofolate reductase: SNE25_24830.
- Folate => Tetrahydrofolate. Tetrahydrofolate + 2 NAD+ <=> Folate + 2 NADH + 2 H+ (R00937, EC 1.5.1.3). Catalysed by dihydrofolate reductase: SNE25_24830.
- Tetrahydrofolate <=> THF-L-glutamate. ATP + Tetrahydrofolate + L-Glutamate <=> ADP + Orthophosphate + THF-L-glutamate (R00942, EC 6.3.2.17). Catalysed by dihydrofolate synthase / folylpolyglutamate synthase: SNE25_10685.
- Folate => Tetrahydrofolate. Tetrahydrofolate + 2 NADP+ <=> Folate + 2 NADPH + 2 H+ (R00940, EC 1.5.1.3). Catalysed by dihydrofolate reductase: SNE25_24830.
- Dihydrofolate <=> Folate. Dihydrofolate + NADP+ <=> Folate + NADPH + H+ (R02236, EC 1.5.1.3). Catalysed by dihydrofolate reductase: SNE25_24830.
- UDP-glucuronate <=> UDP-D-galacturonate (R01385, EC 5.1.3.6). Catalysed by UDP-glucuronate 4-epimerase: SNE25_07185, SNE25_08785.
- 4-Amino-5-hydroxymethyl-2-methylpyrimidine => 4-Amino-2-methyl-5-(phosphooxymethyl)pyrimidine. ATP + 4-Amino-5-hydroxymethyl-2-methylpyrimidine <=> ADP + 4-Amino-2-methyl-5-(phosphooxymethyl)pyrimidine (R03471, EC 2.7.1.49). Catalysed by hydroxymethylpyrimidine/phosphomethylpyrimidine kinase: thiD.
- Enzyme N6-(dihydrolipoyl)lysine <=> Enzyme N6-(lipoyl)lysine. Enzyme N6-(dihydrolipoyl)lysine + NAD+ <=> Enzyme N6-(lipoyl)lysine + NADH + H+ (R07618, EC 1.8.1.4). Catalysed by dihydrolipoyl dehydrogenase: lpdA (SNE25_06460), lpdA (SNE25_11800), lpdA (SNE25_15580).
- L-Methionine => S-Adenosyl-L-methionine. Orthophosphate + Diphosphate + S-Adenosyl-L-methionine <=> ATP + L-Methionine + H2O (R00177, EC 2.5.1.6). Catalysed by S-adenosylmethionine synthetase: metK (SNE25_31290).
- Cob(I)alamin => Cobamide coenzyme. ATP + Cob(I)alamin <=> Triphosphate + Cobamide coenzyme (R01492, EC 2.5.1.17). Catalysed by cob(I)alamin adenosyltransferase: SNE25_14360.
- 3-(4-Hydroxyphenyl)pyruvate => Homogentisate. 3-(4-Hydroxyphenyl)pyruvate + Oxygen <=> Homogentisate + CO2 (R02521, EC 1.13.11.27). Catalysed by 4-hydroxyphenylpyruvate dioxygenase: hppD (SNE25_27695).
- L-Cysteine => [Enzyme]-S-sulfanylcysteine. [Enzyme]-cysteine + L-Cysteine <=> [Enzyme]-S-sulfanylcysteine + L-Alanine (R07460, EC 2.8.1.7). Catalysed by cysteine desulfurase: SNE25_17880, SNE25_22955.
- 7,8-Dihydrobiopterin => Tetrahydrobiopterin. Tetrahydrobiopterin + NADP+ <=> 7,8-Dihydrobiopterin + NADPH + H+ (R11765, EC 1.5.1.3). Catalysed by dihydrofolate reductase: SNE25_24830.
- THF-polyglutamate <=> THF-polyglutamate. ATP + THF-polyglutamate(n) + L-Glutamate <=> ADP + Orthophosphate + THF-polyglutamate(n+1) (R04241, EC 6.3.2.17). Catalysed by dihydrofolate synthase / folylpolyglutamate synthase: SNE25_10685.

Modules complete in this genome
- Tetrahydrofolate biosynthesis, GTP => THF (M00126)
- Adenine ribonucleotide biosynthesis, IMP => ADP,ATP (M00049)
- Pyrimidine ribonucleotide biosynthesis, UMP => UDP/UTP,CDP/CTP (M00052)
- NAD biosynthesis, aspartate => quinolinate => NAD (M00115)
- Coenzyme A biosynthesis, pantothenate => CoA (M00120)
- Heme biosynthesis, plants and bacteria, glutamate => heme (M00121)
- Biotin biosynthesis, pimeloyl-ACP/CoA => biotin (M00123)
- Lipoic acid biosynthesis, plants and bacteria, octanoyl-ACP => dihydrolipoyl-E2/H (M00881)
- Menaquinone biosynthesis, futalosine pathway (M00930)
